Folate transport and metabolism - Anaeromyxobacter sp. K
KEGG pathway ank04981
Organism: Anaeromyxobacter sp. K (Prokaryotes > Bacteria > Myxococcota > Anaeromyxobacter)
Projected from a reference pathway through KEGG orthologs, so not all of it need apply to this organism.
Only part of this genome's gene assignments is listed here.
Class: Organismal Systems > Digestive system

Genes:
- AnaeK_2836: Glycine hydroxymethyltransferase [K00600; EC 2.1.2.1]
